Pathway: Purine metabolism - Paenibacillus polymyxa Sb3-1
KEGG pathway ppoy00230
Organism: Paenibacillus polymyxa Sb3-1 (Prokaryotes > Bacteria > Bacilli > Paenibacillus)
The steps and any description are KEGG's general ones. This genome's genes are matched to them by orthology.
Class: Metabolism > Nucleotide metabolism

[De novo purine biosynthesis, PRPP + glutamine => IMP (module M00048, complete in this genome)]
1. 5-Phospho-alpha-D-ribose 1-diphosphate + L-Glutamine => 5-Phosphoribosylamine. 5-Phosphoribosylamine + Diphosphate + L-Glutamate <=> L-Glutamine + 5-Phospho-alpha-D-ribose 1-diphosphate + H2O (R01072, EC 2.4.2.14). Catalysed by amidophosphoribosyltransferase: RE92_07740.
2. 5-Phosphoribosylamine => 5'-Phosphoribosylglycinamide. ATP + 5-Phosphoribosylamine + Glycine <=> ADP + Orthophosphate + 5'-Phosphoribosylglycinamide (R04144, EC 6.3.4.13). Catalysed by phosphoribosylamine---glycine ligase: RE92_07715.
3. 5'-Phosphoribosylglycinamide => 5'-Phosphoribosyl-N-formylglycinamide. 10-Formyltetrahydrofolate + 5'-Phosphoribosylglycinamide <=> Tetrahydrofolate + 5'-Phosphoribosyl-N-formylglycinamide (R04325, EC 2.1.2.2). Catalysed by phosphoribosylglycinamide formyltransferase 1: RE92_07725. Alternatively: Formate + ATP + 5'-Phosphoribosylglycinamide <=> ADP + Orthophosphate + 5'-Phosphoribosyl-N-formylglycinamide (R06974, EC 6.3.1.21). Catalysed by phosphoribosylglycinamide formyltransferase 2: purT (RE92_22535).
4. 5'-Phosphoribosyl-N-formylglycinamide => 2-(Formamido)-N1-(5'-phosphoribosyl)acetamidine. ATP + 5'-Phosphoribosyl-N-formylglycinamide + L-Glutamine + H2O <=> ADP + Orthophosphate + 2-(Formamido)-N1-(5'-phosphoribosyl)acetamidine + L-Glutamate (R04463, EC 6.3.5.3). Catalysed by phosphoribosylformylglycinamidine synthase subunit PurS: RE92_07755; phosphoribosylformylglycinamidine synthase subunit PurQ / glutaminase: RE92_07750; phosphoribosylformylglycinamidine synthase subunit PurL: RE92_07745.
5. 2-(Formamido)-N1-(5'-phosphoribosyl)acetamidine => Aminoimidazole ribotide. ATP + 2-(Formamido)-N1-(5'-phosphoribosyl)acetamidine <=> ADP + Orthophosphate + Aminoimidazole ribotide (R04208, EC 6.3.3.1). Catalysed by phosphoribosylformylglycinamidine cyclo-ligase: RE92_07730.
6. Aminoimidazole ribotide => 5-Carboxyamino-1-(5-phospho-D-ribosyl)imidazole. ATP + Aminoimidazole ribotide + HCO3- <=> ADP + Orthophosphate + 5-Carboxyamino-1-(5-phospho-D-ribosyl)imidazole (R07404, EC 6.3.4.18). Catalysed by 5-(carboxyamino)imidazole ribonucleotide synthase: RE92_07775.
7. 5-Carboxyamino-1-(5-phospho-D-ribosyl)imidazole <=> 1-(5-Phospho-D-ribosyl)-5-amino-4-imidazolecarboxylate (R07405, EC 5.4.99.18). Catalysed by 5-(carboxyamino)imidazole ribonucleotide mutase: RE92_07780.
8. 1-(5-Phospho-D-ribosyl)-5-amino-4-imidazolecarboxylate <=> 1-(5'-Phosphoribosyl)-5-amino-4-(N-succinocarboxamide)-imidazole. ATP + 1-(5-Phospho-D-ribosyl)-5-amino-4-imidazolecarboxylate + L-Aspartate <=> ADP + Orthophosphate + 1-(5'-Phosphoribosyl)-5-amino-4-(N-succinocarboxamide)-imidazole (R04591, EC 6.3.2.6). Catalysed by phosphoribosylaminoimidazole-succinocarboxamide synthase: RE92_07760.
9. 1-(5'-Phosphoribosyl)-5-amino-4-(N-succinocarboxamide)-imidazole <=> 1-(5'-Phosphoribosyl)-5-amino-4-imidazolecarboxamide. 1-(5'-Phosphoribosyl)-5-amino-4-(N-succinocarboxamide)-imidazole <=> Fumarate + 1-(5'-Phosphoribosyl)-5-amino-4-imidazolecarboxamide (R04559, EC 4.3.2.2). Catalysed by adenylosuccinate lyase: RE92_07770.
10. 1-(5'-Phosphoribosyl)-5-amino-4-imidazolecarboxamide => 1-(5'-Phosphoribosyl)-5-formamido-4-imidazolecarboxamide. 10-Formyltetrahydrofolate + 1-(5'-Phosphoribosyl)-5-amino-4-imidazolecarboxamide <=> Tetrahydrofolate + 1-(5'-Phosphoribosyl)-5-formamido-4-imidazolecarboxamide (R04560, EC 2.1.2.3). Catalysed by phosphoribosylaminoimidazolecarboxamide formyltransferase / IMP cyclohydrolase: purH (RE92_07720).
11. 1-(5'-Phosphoribosyl)-5-formamido-4-imidazolecarboxamide <=> IMP. IMP + H2O <=> 1-(5'-Phosphoribosyl)-5-formamido-4-imidazolecarboxamide (R01127, EC 3.5.4.10). Catalysed by phosphoribosylaminoimidazolecarboxamide formyltransferase / IMP cyclohydrolase: purH.

[Guanine ribonucleotide biosynthesis, IMP => GDP,GTP (module M00050, complete in this genome)]
1. IMP => Xanthosine 5'-phosphate. IMP + NAD+ + H2O <=> Xanthosine 5'-phosphate + NADH + H+ (R01130, EC 1.1.1.205). Catalysed by IMP dehydrogenase: RE92_11255.
2. Xanthosine 5'-phosphate => GMP. ATP + Xanthosine 5'-phosphate + Ammonia <=> AMP + Diphosphate + GMP (R01230, EC 6.3.5.2). Catalysed by GMP synthase (glutamine-hydrolysing): RE92_07850. Alternatively: ATP + Xanthosine 5'-phosphate + L-Glutamine + H2O <=> AMP + Diphosphate + GMP + L-Glutamate (R01231, EC 6.3.5.2). Catalysed by GMP synthase (glutamine-hydrolysing): RE92_07850.
3. GMP <=> GDP. ATP + GMP <=> ADP + GDP (R00332, EC 2.7.4.8). Catalysed by guanylate kinase: RE92_21255.
4. GDP <=> GTP. ATP + GDP <=> ADP + GTP (R00330, EC 2.7.4.6). Catalysed by nucleoside-diphosphate kinase: RE92_22105.

[Adenine ribonucleotide biosynthesis, IMP => ADP,ATP (module M00049, complete in this genome)]
1. IMP => N6-(1,2-Dicarboxyethyl)-AMP. GTP + IMP + L-Aspartate <=> GDP + Orthophosphate + N6-(1,2-Dicarboxyethyl)-AMP (R01135, EC 6.3.4.4). Catalysed by adenylosuccinate synthase: RE92_11855.
2. N6-(1,2-Dicarboxyethyl)-AMP => AMP. N6-(1,2-Dicarboxyethyl)-AMP <=> Fumarate + AMP (R01083, EC 4.3.2.2). Catalysed by adenylosuccinate lyase: RE92_07770.
3. AMP <=> ADP. ATP + AMP <=> 2 ADP (R00127, EC 2.7.4.3). Catalysed by adenylate kinase: RE92_14925.
4. ADP <=> ATP. ATP + NDP <=> ADP + Nucleoside triphosphate (R00331, EC 2.7.4.6). Catalysed by nucleoside-diphosphate kinase: RE92_22105.

[Deoxyribonucleotide biosynthesis, ADP/GDP/CDP/UDP => dATP/dGTP/dCTP/dUTP (module M00053, complete in this genome)]
1. ADP => dADP. dADP + Thioredoxin disulfide + H2O <=> Thioredoxin + ADP (R02017, EC 1.17.4.1). Catalysed by ribonucleoside-diphosphate reductase alpha chain: RE92_02990, RE92_09225; ribonucleoside-diphosphate reductase beta chain: RE92_02995, RE92_09230.
2. dADP <=> dATP. ATP + dADP <=> ADP + dATP (R01137, EC 2.7.4.6). Catalysed by nucleoside-diphosphate kinase: RE92_22105.
3. New starting compound: GDP => dGDP. dGDP + Thioredoxin disulfide + H2O <=> GDP + Thioredoxin (R02019, EC 1.17.4.1). Catalysed by ribonucleoside-diphosphate reductase alpha chain: RE92_02990, RE92_09225; ribonucleoside-diphosphate reductase beta chain: RE92_02995, RE92_09230.
4. dGDP <=> dGTP. ATP + dGDP <=> ADP + dGTP (R01857, EC 2.7.4.6). Catalysed by nucleoside-diphosphate kinase: RE92_22105.
5. New starting compound: CDP => dCDP. dCDP + Thioredoxin disulfide + H2O <=> Thioredoxin + CDP (R02024, EC 1.17.4.1). Catalysed by ribonucleoside-diphosphate reductase alpha chain: RE92_02990, RE92_09225; ribonucleoside-diphosphate reductase beta chain: RE92_02995, RE92_09230.
6. dCDP => dCTP. ATP + dCDP <=> ADP + dCTP (R02326, EC 2.7.4.6). Catalysed by nucleoside-diphosphate kinase: RE92_22105.
7. New starting compound: UDP => dUDP. dUDP + Thioredoxin disulfide + H2O <=> Thioredoxin + UDP (R02018, EC 1.17.4.1). Catalysed by ribonucleoside-diphosphate reductase alpha chain: RE92_02990, RE92_09225; ribonucleoside-diphosphate reductase beta chain: RE92_02995, RE92_09230.
8. dUDP => dUTP. ATP + dUDP <=> ADP + dUTP (R02331, EC 2.7.4.6). Catalysed by nucleoside-diphosphate kinase: RE92_22105.

[Adenine ribonucleotide degradation, AMP => Urate (module M00958, partly present)]
1. AMP => IMP. Reaction R00181. No gene is listed for this step.
2. IMP => Inosine. IMP + H2O <=> Inosine + Orthophosphate (R01126, EC 3.1.3.5). Catalysed by 5'-nucleotidase / UDP-sugar diphosphatase: RE92_06280.
3. From the substrate of step 1: AMP => Adenosine. AMP + H2O <=> Adenosine + Orthophosphate (R00183, EC 3.1.3.5). Catalysed by 5'-nucleotidase / UDP-sugar diphosphatase: RE92_06280.
4. Adenosine => Inosine. Adenosine + H2O <=> Inosine + Ammonia (R01560, EC 3.5.4.4). Catalysed by purine-nucleoside/S-methyl-5'-thioadenosine phosphorylase / adenosine deaminase: RE92_20540.
5. Inosine <=> Hypoxanthine. Inosine + Orthophosphate <=> Hypoxanthine + alpha-D-Ribose 1-phosphate (R01863, EC 2.4.2.1). Catalysed by purine-nucleoside phosphorylase: RE92_21800; purine-nucleoside phosphorylase: RE92_15405; purine-nucleoside/S-methyl-5'-thioadenosine phosphorylase / adenosine deaminase: RE92_20540; purine/pyrimidine-nucleoside phosphorylase: RE92_05325.
6. Hypoxanthine => Xanthine. Reaction R01768 or R01769. No gene is listed for this step.
7. Xanthine => Urate. Reaction R02103 or R02107. No gene is listed for this step.

[Guanine ribonucleotide degradation, GMP => Urate (module M00959, partly present)]
1. GMP => Guanosine. GMP + H2O <=> Guanosine + Orthophosphate (R01227, EC 3.1.3.5). Catalysed by 5'-nucleotidase / UDP-sugar diphosphatase: RE92_06280.
2. Guanosine <=> Guanine. Guanosine + Orthophosphate <=> Guanine + alpha-D-Ribose 1-phosphate (R02147, EC 2.4.2.1). Catalysed by purine-nucleoside phosphorylase: RE92_21800; purine-nucleoside phosphorylase: RE92_15405; purine-nucleoside/S-methyl-5'-thioadenosine phosphorylase / adenosine deaminase: RE92_20540; purine/pyrimidine-nucleoside phosphorylase: RE92_05325.
3. Guanine => Xanthine. Reaction R01676. No gene is listed for this step.
4. Xanthine => Urate. Reaction R02103 or R02107. No gene is listed for this step.

[Further reactions]
D-Ribose 5-phosphate => 5-Phospho-alpha-D-ribose 1-diphosphate. ATP + D-Ribose 5-phosphate <=> AMP + 5-Phospho-alpha-D-ribose 1-diphosphate (R01049, EC 2.7.6.1). Catalysed by ribose-phosphate pyrophosphokinase: RE92_11505.
1-(5'-Phosphoribosyl)-5-amino-4-imidazolecarboxamide <=> 5-Amino-4-imidazolecarboxyamide. 1-(5'-Phosphoribosyl)-5-amino-4-imidazolecarboxamide + Diphosphate <=> 5-Amino-4-imidazolecarboxyamide + 5-Phospho-alpha-D-ribose 1-diphosphate (R04378, EC 2.4.2.7). Catalysed by adenine phosphoribosyltransferase: RE92_18085.
Adenine => Hypoxanthine. Adenine + H2O <=> Hypoxanthine + Ammonia (R01244, EC 3.5.4.2). Catalysed by adenine deaminase: RE92_02925, RE92_13370.
Hypoxanthine => IMP. IMP + Diphosphate <=> Hypoxanthine + 5-Phospho-alpha-D-ribose 1-diphosphate (R01132, EC 2.4.2.8). Catalysed by hypoxanthine phosphoribosyltransferase: RE92_11410.
Adenine <=> Deoxyadenosine. Deoxyadenosine + Orthophosphate <=> Adenine + 2-Deoxy-D-ribose 1-phosphate (R02557, EC 2.4.2.1). Catalysed by purine-nucleoside phosphorylase: RE92_21800; purine-nucleoside phosphorylase: RE92_15405.
Deoxyadenosine => dAMP. ATP + Deoxyadenosine <=> ADP + dAMP (R02089, EC 2.7.1.76). Catalysed by deoxyadenosine/deoxycytidine kinase: RE92_07350.
dAMP <=> dADP. ATP + dAMP <=> ADP + dADP (R01547, EC 2.7.4.3). Catalysed by adenylate kinase: RE92_14925.
dAMP <=> Deoxyadenosine. dAMP + H2O <=> Deoxyadenosine + Orthophosphate (R02088, EC 3.1.3.5). Catalysed by 5'-nucleotidase / UDP-sugar diphosphatase: RE92_06280.
Deoxyinosine <=> Hypoxanthine. Deoxyinosine + Orthophosphate <=> Hypoxanthine + 2-Deoxy-D-ribose 1-phosphate (R02748, EC 2.4.2.1). Catalysed by purine-nucleoside phosphorylase: RE92_21800; purine-nucleoside phosphorylase: RE92_15405.
AMP <=> Adenine. AMP + Diphosphate <=> Adenine + 5-Phospho-alpha-D-ribose 1-diphosphate (R00190, EC 2.4.2.7). Catalysed by adenine phosphoribosyltransferase: RE92_18085.
Adenosine <=> Adenine. Adenosine + Orthophosphate <=> Adenine + alpha-D-Ribose 1-phosphate (R01561, EC 2.4.2.1). Catalysed by purine-nucleoside phosphorylase: RE92_21800; purine-nucleoside phosphorylase: RE92_15405; purine-nucleoside/S-methyl-5'-thioadenosine phosphorylase / adenosine deaminase: RE92_20540; purine/pyrimidine-nucleoside phosphorylase: RE92_05325.
Xanthine => Xanthosine 5'-phosphate. Xanthosine 5'-phosphate + Diphosphate <=> Xanthine + 5-Phospho-alpha-D-ribose 1-diphosphate (R02142, EC 2.4.2.22, 2.4.2.8). Catalysed by hypoxanthine phosphoribosyltransferase: RE92_11410; xanthine phosphoribosyltransferase: RE92_03185, RE92_12560.
Xanthosine 5'-phosphate => Xanthosine. Xanthosine 5'-phosphate + H2O <=> Xanthosine + Orthophosphate (R02719, EC 3.1.3.5). Catalysed by 5'-nucleotidase / UDP-sugar diphosphatase: RE92_06280.
Xanthosine <=> Xanthine. Xanthosine + Orthophosphate <=> Xanthine + alpha-D-Ribose 1-phosphate (R02297, EC 2.4.2.1). Catalysed by purine-nucleoside phosphorylase: RE92_21800; purine-nucleoside phosphorylase: RE92_15405; purine/pyrimidine-nucleoside phosphorylase: RE92_05325.
ATP => 3',5'-Cyclic AMP. ATP <=> 3',5'-Cyclic AMP + Diphosphate (R00089, EC 4.6.1.1). Catalysed by adenylate cyclase: RE92_24690.
ATP => dATP. ATP + Formate <=> dATP + CO2 + H2O (R11634, EC 1.1.98.6). Catalysed by ribonucleoside-triphosphate reductase (formate): RE92_13435.
Guanine => GMP. GMP + Diphosphate <=> Guanine + 5-Phospho-alpha-D-ribose 1-diphosphate (R01229, EC 2.4.2.22, 2.4.2.8). Catalysed by hypoxanthine phosphoribosyltransferase: RE92_11410; xanthine phosphoribosyltransferase: RE92_03185, RE92_12560.
dGTP => dGMP. dGTP + H2O <=> dGMP + Diphosphate (R01855, EC 3.6.1.-). Catalysed by XTP/dITP diphosphohydrolase: RE92_17505.
dGMP <=> Deoxyguanosine. dGMP + H2O <=> Deoxyguanosine + Orthophosphate (R01968, EC 3.1.3.5). Catalysed by 5'-nucleotidase / UDP-sugar diphosphatase: RE92_06280.
Deoxyguanosine <=> dGMP. ATP + Deoxyguanosine <=> ADP + dGMP (R01967, EC 2.7.1.113). Catalysed by deoxyguanosine kinase: RE92_07355.
dGMP <=> dGDP. ATP + dGMP <=> ADP + dGDP (R02090, EC 2.7.4.8). Catalysed by guanylate kinase: RE92_21255.
N6-Succino-2-amino-2'-deoxyadenylate => dZMP. N6-Succino-2-amino-2'-deoxyadenylate <=> dZMP + Fumarate (R12851, EC 4.3.2.2). Catalysed by adenylosuccinate lyase: RE92_07770.
dZMP => dZDP. dZMP + ATP <=> dZDP + ADP (R12852, EC 2.7.4.8). Catalysed by guanylate kinase: RE92_21255.
dZDP => dZTP. dZDP + ATP <=> dZTP + ADP (R12853, EC 2.7.4.6). Catalysed by nucleoside-diphosphate kinase: RE92_22105.
Deoxyguanosine <=> Guanine. Deoxyguanosine + Orthophosphate <=> Guanine + 2-Deoxy-D-ribose 1-phosphate (R01969, EC 2.4.2.1). Catalysed by purine-nucleoside phosphorylase: RE92_21800; purine-nucleoside phosphorylase: RE92_15405.
dGTP => Deoxyguanosine. dGTP + H2O <=> Deoxyguanosine + Triphosphate (R01856, EC 3.1.5.1). Catalysed by dGTPase: RE92_06140.
GTP => Guanosine 3'-diphosphate 5'-triphosphate. ATP + GTP <=> AMP + Guanosine 3'-diphosphate 5'-triphosphate (R00429, EC 2.7.6.5). Catalysed by GTP diphosphokinase / guanosine-3',5'-bis(diphosphate) 3'-diphosphatase: RE92_18100; GTP pyrophosphokinase: RE92_03230, RE92_08915, RE92_16915.
Guanosine 3'-diphosphate 5'-triphosphate <=> Guanosine 3',5'-bis(diphosphate). Guanosine 3'-diphosphate 5'-triphosphate + H2O <=> Guanosine 3',5'-bis(diphosphate) + Orthophosphate (R03409, EC 3.6.1.11, 3.6.1.40). Catalysed by exopolyphosphatase / guanosine-5'-triphosphate,3'-diphosphate pyrophosphatase: RE92_16795.
Guanosine 3',5'-bis(diphosphate) <=> GDP. Guanosine 3',5'-bis(diphosphate) + H2O <=> GDP + Diphosphate (R00336, EC 3.1.7.2). Catalysed by GTP diphosphokinase / guanosine-3',5'-bis(diphosphate) 3'-diphosphatase: RE92_18100.
GTP => 3',5'-Cyclic GMP. GTP <=> 3',5'-Cyclic GMP + Diphosphate (R00434, EC 4.6.1.1). Catalysed by adenylate cyclase: RE92_24690.
GTP => dGTP. GTP + Formate <=> dGTP + CO2 + H2O (R11633, EC 1.1.98.6). Catalysed by ribonucleoside-triphosphate reductase (formate): RE92_13435.
IDP <=> ITP. ATP + IDP <=> ADP + ITP (R00722, EC 2.7.4.6). Catalysed by nucleoside-diphosphate kinase: RE92_22105.
ITP => IMP. ITP + H2O <=> IMP + Diphosphate (R00720, EC 3.6.1.66). Catalysed by XTP/dITP diphosphohydrolase: RE92_17505.
ADP-ribose => D-Ribose 5-phosphate. ADP-ribose + H2O <=> AMP + D-Ribose 5-phosphate (R01054, EC 3.6.1.13, 3.6.1.-). Catalysed by ADP-ribose diphosphatase: RE92_21770.
alpha-D-Ribose 1-phosphate <=> D-Ribose 5-phosphate (R01057, EC 5.4.2.2, 5.4.2.7). Catalysed by phosphoglucomutase: RE92_14075; phosphopentomutase: RE92_15400.
XTP => Xanthosine 5'-phosphate. XTP + H2O <=> Xanthosine 5'-phosphate + Diphosphate (R02720, EC 3.6.1.66). Catalysed by XTP/dITP diphosphohydrolase: RE92_17505.
dIDP <=> dITP. ATP + dIDP <=> ADP + dITP (R03530, EC 2.7.4.6). Catalysed by nucleoside-diphosphate kinase: RE92_22105.
dITP => 2'-Deoxyinosine 5'-phosphate. dITP + H2O <=> 2'-Deoxyinosine 5'-phosphate + Diphosphate (R03531, EC 3.6.1.66). Catalysed by XTP/dITP diphosphohydrolase: RE92_17505.
2',3'-Cyclic AMP => 3'-AMP. 2',3'-Cyclic AMP + H2O <=> 3'-AMP (R03537, EC 3.1.4.16). Catalysed by 2',3'-cyclic-nucleotide 2'-phosphodiesterase / 3'-nucleotidase: RE92_09560, cpdB (RE92_15470); 2',3'-cyclic-nucleotide 2'-phosphodiesterase: RE92_02025.
3'-AMP => Adenosine. 3'-AMP + H2O <=> Adenosine + Orthophosphate (R01562, EC 3.1.3.6). Catalysed by 2',3'-cyclic-nucleotide 2'-phosphodiesterase / 3'-nucleotidase: RE92_09560, cpdB.
2',3'-Cyclic GMP => Guanosine 3'-phosphate. 2',3'-Cyclic GMP + H2O <=> Guanosine 3'-phosphate (R05135, EC 3.1.4.16). Catalysed by 2',3'-cyclic-nucleotide 2'-phosphodiesterase / 3'-nucleotidase: RE92_09560, cpdB; 2',3'-cyclic-nucleotide 2'-phosphodiesterase: RE92_02025.
Guanosine 3'-phosphate => Guanosine. Guanosine 3'-phosphate + H2O <=> Guanosine + Orthophosphate (R02148, EC 3.1.3.6). Catalysed by 2',3'-cyclic-nucleotide 2'-phosphodiesterase / 3'-nucleotidase: RE92_09560, cpdB.
Sulfate => Adenylyl sulfate. ATP + Sulfate <=> Diphosphate + Adenylyl sulfate (R00529, EC 2.7.7.4). Catalysed by sulfate adenylyltransferase: sat (RE92_14990).
Adenylyl sulfate => 3'-Phosphoadenylyl sulfate. ATP + Adenylyl sulfate <=> ADP + 3'-Phosphoadenylyl sulfate (R00509, EC 2.7.1.25). Catalysed by adenylylsulfate kinase: RE92_23745.

[Other genes on the map]
RE92_04090: 5'-nucleotidase

[Modules complete in this genome]
De novo purine biosynthesis, PRPP + glutamine => IMP (M00048)
Adenine ribonucleotide biosynthesis, IMP => ADP,ATP (M00049)
Guanine ribonucleotide biosynthesis, IMP => GDP,GTP (M00050)
Deoxyribonucleotide biosynthesis, ADP/GDP/CDP/UDP => dATP/dGTP/dCTP/dUTP (M00053)
PRPP biosynthesis, ribose-5P => PRPP (M00005)
